One subsystem of EMBL GEMs Colwellia psychrerythraea GAB14E, a genome-scale metabolic model of Colwellia psychrerythraea GAB14E: 193 reactions and 21 genes (part 2 of 2).
The model file names no subsystems; reactions are grouped by the subsystem or pathway that their identifiers have in BiGG, VMH, KEGG or MetaCyc, so a group may be only a fragment of its pathway.

101. Glycerol-3-phosphate dehydrogenase (NADP), EC 1.1.1.94
   Dihydroxyacetone phosphate + H+ + NADPH => Glycerol 3-phosphate + NADP+  (cytosol)
   Genes: WP_033083020.1

102. Lysophospholipase L2 (2-acylglycerophosphotidate, n-C14:0), EC 3.1.1.5
   2-tetradecanoyl-sn-glycerol 3-phosphate + H2O => Glycerol 3-phosphate + 2 H+ + Tetradecanoate (n-C14:0)  (cytosol)
   Genes: WP_033083018.1

103. Lysophospholipase L2 (2-acylglycerophosphotidate, n-C14:1), EC 3.1.1.5
   2-tetradec-7-enoyl-sn-glycerol 3-phosphate + H2O => Glycerol 3-phosphate + 2 H+ + Tetradecenoate (n-C14:1)  (cytosol)
   Genes: WP_033083018.1

104. Lysophospholipase L2 (2-acylglycerophosphotidate, n-C16:0), EC 3.1.1.5
   2-hexadecanoyl-sn-glycerol 3-phosphate + H2O => Glycerol 3-phosphate + 2 H+ + Hexadecanoate (n-C16:0)  (cytosol)
   Genes: WP_033083018.1

105. Lysophospholipase L2 (2-acylglycerophosphotidate, n-C16:1)
   2-hexadec-9-enoyl-sn-glycerol 3-phosphate + H2O => Glycerol 3-phosphate + 2 H+ + Hexadecenoate (n-C16:1)  (cytosol)
   Genes: WP_033083018.1

106. Lysophospholipase L2 (2-acylglycerophosphotidate, n-C18:0), EC 3.1.1.5
   2-octadecanoyl-sn-glycerol 3-phosphate + H2O => Glycerol 3-phosphate + 2 H+ + Octadecanoate (n-C18:0)  (cytosol)
   Genes: WP_033083018.1

107. Lysophospholipase L2 (2-acylglycerophosphotidate, n-C18:1)
   2-octadec-11-enoyl-sn-glycerol 3-phosphate + H2O => Glycerol 3-phosphate + 2 H+ + Octadecenoate (n-C18:1)  (cytosol)
   Genes: WP_033083018.1

108. Lysophospholipase L2 (2-acylglycerophosphoethanolamine, n-C12:0)
   2-Acyl-sn-glycero-3-phosphoethanolamine (n-C12:0) + H2O => Dodecanoate (n-C12:0) + Sn-Glycero-3-phosphoethanolamine + H+  (cytosol)
   Genes: WP_033083018.1

109. Glycerophosphodiester phosphodiesterase (Glycerophosphoethanolamine), EC 3.1.4.46
   Sn-Glycero-3-phosphoethanolamine + H2O => Ethanolamine + Glycerol 3-phosphate + H+  (cytosol)
   Genes: WP_033084215.1

110. Lysophospholipase L2 (2-acylglycerophosphoethanolamine, n-C14:0)
   2-Acyl-sn-glycero-3-phosphoethanolamine (n-C14:0) + H2O => Sn-Glycero-3-phosphoethanolamine + H+ + Tetradecanoate (n-C14:0)  (cytosol)
   Genes: WP_033083018.1

111. Lysophospholipase L2 (2-acylglycerophosphoethanolamine, n-C14:1)
   2-Acyl-sn-glycero-3-phosphoethanolamine (n-C14:1) + H2O => Sn-Glycero-3-phosphoethanolamine + H+ + Tetradecenoate (n-C14:1)  (cytosol)
   Genes: WP_033083018.1

112. Lysophospholipase L2 (2-acylglycerophosphoethanolamine, n-C16:0), EC 3.1.1.5
   2-Acyl-sn-glycero-3-phosphoethanolamine (n-C16:0) + H2O => Sn-Glycero-3-phosphoethanolamine + H+ + Hexadecanoate (n-C16:0)  (cytosol)
   Genes: WP_033083018.1

113. Lysophospholipase L2 (2-acylglycerophosphoethanolamine, n-C16:1)
   2-Acyl-sn-glycero-3-phosphoethanolamine (n-C16:1) + H2O => Sn-Glycero-3-phosphoethanolamine + H+ + Hexadecenoate (n-C16:1)  (cytosol)
   Genes: WP_033083018.1

114. Lysophospholipase L2 (2-acylglycerophosphoethanolamine, n-C18:0), EC 3.1.1.5
   2-Acyl-sn-glycero-3-phosphoethanolamine (n-C18:0) + H2O => Sn-Glycero-3-phosphoethanolamine + H+ + Octadecanoate (n-C18:0)  (cytosol)
   Genes: WP_033083018.1

115. Lysophospholipase L2 (2-acylglycerophosphoethanolamine, n-C18:1)
   2-Acyl-sn-glycero-3-phosphoethanolamine (n-C18:1) + H2O => Sn-Glycero-3-phosphoethanolamine + H+ + Octadecenoate (n-C18:1)  (cytosol)
   Genes: WP_033083018.1

116. Lysophospholipase L2 (2-acylglycerophosphoglycerol, n-C12:0)
   2-Acyl-sn-glycero-3-phosphoglycerol (n-C12:0) + H2O => Dodecanoate (n-C12:0) + Glycerophosphoglycerol + H+  (cytosol)
   Genes: WP_033083018.1

117. Glycerophosphodiester phosphodiesterase (Glycerophosphoglycerol), EC 3.1.4.46
   Glycerophosphoglycerol + H2O => Glycerol + Glycerol 3-phosphate + H+  (cytosol)
   Genes: WP_033084215.1

118. Lysophospholipase L2 (2-acylglycerophosphoglycerol, n-C14:0)
   2-Acyl-sn-glycero-3-phosphoglycerol (n-C14:0) + H2O => Glycerophosphoglycerol + H+ + Tetradecanoate (n-C14:0)  (cytosol)
   Genes: WP_033083018.1

119. Lysophospholipase L2 (2-acylglycerophosphoglycerol, n-C14:1)
   2-Acyl-sn-glycero-3-phosphoglycerol (n-C14:1) + H2O => Glycerophosphoglycerol + H+ + Tetradecenoate (n-C14:1)  (cytosol)
   Genes: WP_033083018.1

120. Lysophospholipase L2 (2-acylglycerophosphoglycerol, n-C16:0)
   2-Acyl-sn-glycero-3-phosphoglycerol (n-C16:0) + H2O => Glycerophosphoglycerol + H+ + Hexadecanoate (n-C16:0)  (cytosol)
   Genes: WP_033083018.1

121. Lysophospholipase L2 (2-acylglycerophosphoglycerol, n-C16:1)
   2-Acyl-sn-glycero-3-phosphoglycerol (n-C16:1) + H2O => Glycerophosphoglycerol + H+ + Hexadecenoate (n-C16:1)  (cytosol)
   Genes: WP_033083018.1

122. Lysophospholipase L2 (2-acylglycerophosphoglycerol, n-C18:0)
   2-Acyl-sn-glycero-3-phosphoglycerol (n-C18:0) + H2O => Glycerophosphoglycerol + H+ + Octadecanoate (n-C18:0)  (cytosol)
   Genes: WP_033083018.1

123. Lysophospholipase L2 (2-acylglycerophosphoglycerol, n-C18:1)
   2-Acyl-sn-glycero-3-phosphoglycerol (n-C18:1) + H2O => Glycerophosphoglycerol + H+ + Octadecenoate (n-C18:1)  (cytosol)
   Genes: WP_033083018.1

124. Phosphatidylglycerol phosphate phosphatase (periplasm, n-C14:0), EC 3.1.3.27
   H2O + Phosphatidylglycerophosphate (didodecanoyl, n-C12:0) => Phosphatidylglycerol (didodecanoyl, n-C12:0) + Phosphate  (periplasm)
   Genes: WP_033080806.1

125. Phospholipase A1 (phosphatidylglycerol, n-C12:0) (periplasm)
   H2O + Phosphatidylglycerol (didodecanoyl, n-C12:0) => 2-Acyl-sn-glycero-3-phosphoglycerol (n-C12:0) + Dodecanoate (n-C12:0) + H+  (periplasm)
   Genes: WP_081967753.1

126. Phospholipase A2 (phosphatidylglycerol, n-C12:0) (periplasm)
   H2O + Phosphatidylglycerol (didodecanoyl, n-C12:0) => 1-Acyl-sn-glycero-3-phosphoglycerol (n-C12:0) + Dodecanoate (n-C12:0) + H+  (periplasm)
   Genes: WP_081967753.1

127. Lysophospholipase L1 (2-acylglycerophosphoglycerol, n-C12:0) (periplasm)
   1-Acyl-sn-glycero-3-phosphoglycerol (n-C12:0) + H2O => Dodecanoate (n-C12:0) + Glycerophosphoglycerol + H+  (periplasm)
   Genes: WP_033084273.1

128. Phosphatidylglycerol phosphate phosphatase (periplasm, n-C14:0)
   H2O + Phosphatidylglycerophosphate (ditetradecanoyl, n-C14:0) => Phosphatidylglycerol (ditetradecanoyl, n-C14:0) + Phosphate  (periplasm)
   Genes: WP_033080806.1

129. Phospholipase A1 (phosphatidylglycerol, n-C14:0) (periplasm)
   H2O + Phosphatidylglycerol (ditetradecanoyl, n-C14:0) => 2-Acyl-sn-glycero-3-phosphoglycerol (n-C14:0) + H+ + Tetradecanoate (n-C14:0)  (periplasm)
   Genes: WP_081967753.1

130. Phospholipase A2 (phosphatidylglycerol, n-C14:0) (periplasm)
   H2O + Phosphatidylglycerol (ditetradecanoyl, n-C14:0) => 1-Acyl-sn-glycero-3-phosphoglycerol (n-C14:0) + H+ + Tetradecanoate (n-C14:0)  (periplasm)
   Genes: WP_081967753.1

131. Lysophospholipase L1 (2-acylglycerophosphoglycerol, n-C14:0) (periplasm)
   1-Acyl-sn-glycero-3-phosphoglycerol (n-C14:0) + H2O => Glycerophosphoglycerol + H+ + Tetradecanoate (n-C14:0)  (periplasm)
   Genes: WP_033084273.1

132. Phosphatidylglycerol phosphate phosphatase (periplasm, n-C14:1)
   H2O + Phosphatidylglycerophosphate (ditetradec-7-enoyl, n-C14:1) => Phosphatidylglycerol (ditetradec-7-enoyl, n-C14:1) + Phosphate  (periplasm)
   Genes: WP_033080806.1

133. Phospholipase A1 (phosphatidylglycerol, n-C14:1) (periplasm)
   H2O + Phosphatidylglycerol (ditetradec-7-enoyl, n-C14:1) => 2-Acyl-sn-glycero-3-phosphoglycerol (n-C14:1) + H+ + Tetradecenoate (n-C14:1)  (periplasm)
   Genes: WP_081967753.1

134. Phospholipase A2 (phosphatidylglycerol, n-C14:1) (periplasm)
   H2O + Phosphatidylglycerol (ditetradec-7-enoyl, n-C14:1) => 1-Acyl-sn-glycero-3-phosphoglycerol (n-C14:1) + H+ + Tetradecenoate (n-C14:1)  (periplasm)
   Genes: WP_081967753.1

135. Lysophospholipase L1 (2-acylglycerophosphoglycerol, n-C14:1) (periplasm)
   1-Acyl-sn-glycero-3-phosphoglycerol (n-C14:1) + H2O => Glycerophosphoglycerol + H+ + Tetradecenoate (n-C14:1)  (periplasm)
   Genes: WP_033084273.1

136. Phosphatidylglycerol phosphate phosphatase (periplasm, n-C16:0), EC 3.1.3.27
   H2O + Phosphatidylglycerophosphate (dihexadecanoyl, n-C16:0) => Phosphatidylglycerol (dihexadecanoyl, n-C16:0) + Phosphate  (periplasm)
   Genes: WP_033080806.1

137. Phospholipase A1 (phosphatidylglycerol, n-C16:0) (periplasm)
   H2O + Phosphatidylglycerol (dihexadecanoyl, n-C16:0) => 2-Acyl-sn-glycero-3-phosphoglycerol (n-C16:0) + H+ + Hexadecanoate (n-C16:0)  (periplasm)
   Genes: WP_081967753.1

138. Phospholipase A2 (phosphatidylglycerol, n-C16:0) (periplasm)
   H2O + Phosphatidylglycerol (dihexadecanoyl, n-C16:0) => 1-Acyl-sn-glycero-3-phosphoglycerol (n-C16:0) + H+ + Hexadecanoate (n-C16:0)  (periplasm)
   Genes: WP_081967753.1

139. Lysophospholipase L1 (2-acylglycerophosphoglycerol, n-C16:0) (periplasm)
   1-Acyl-sn-glycero-3-phosphoglycerol (n-C16:0) + H2O => Glycerophosphoglycerol + H+ + Hexadecanoate (n-C16:0)  (periplasm)
   Genes: WP_033084273.1

140. Phosphatidylglycerol phosphate phosphatase (periplasm, n-C16:1), EC 3.1.3.27
   H2O + Phosphatidylglycerophosphate (dihexadec-9-enoyl, n-C16:1) => Phosphatidylglycerol (dihexadec-9-enoyl, n-C16:1) + Phosphate  (periplasm)
   Genes: WP_033080806.1

141. Phospholipase A1 (phosphatidylglycerol, n-C16:1) (periplasm)
   H2O + Phosphatidylglycerol (dihexadec-9-enoyl, n-C16:1) => 2-Acyl-sn-glycero-3-phosphoglycerol (n-C16:1) + H+ + Hexadecenoate (n-C16:1)  (periplasm)
   Genes: WP_081967753.1

142. Phospholipase A2 (phosphatidylglycerol, n-C16:1) (periplasm)
   H2O + Phosphatidylglycerol (dihexadec-9-enoyl, n-C16:1) => 1-Acyl-sn-glycero-3-phosphoglycerol (n-C16:1) + H+ + Hexadecenoate (n-C16:1)  (periplasm)
   Genes: WP_081967753.1

143. Lysophospholipase L1 (2-acylglycerophosphoglycerol, n-C16:1) (periplasm)
   1-Acyl-sn-glycero-3-phosphoglycerol (n-C16:1) + H2O => Glycerophosphoglycerol + H+ + Hexadecenoate (n-C16:1)  (periplasm)
   Genes: WP_033084273.1

144. Phosphatidylglycerol phosphate phosphatase (periplasm, n-C18:0), EC 3.1.3.27
   H2O + Phosphatidylglycerophosphate (dioctadecanoyl, n-C18:0) => Phosphatidylglycerol (dioctadecanoyl, n-C18:0) + Phosphate  (periplasm)
   Genes: WP_033080806.1

145. Phospholipase A1 (phosphatidylglycerol, n-C18:0) (periplasm)
   H2O + Phosphatidylglycerol (dioctadecanoyl, n-C18:0) => 2-Acyl-sn-glycero-3-phosphoglycerol (n-C18:0) + H+ + Octadecanoate (n-C18:0)  (periplasm)
   Genes: WP_081967753.1

146. Phospholipase A2 (phosphatidylglycerol, n-C18:0) (periplasm)
   H2O + Phosphatidylglycerol (dioctadecanoyl, n-C18:0) => 1-Acyl-sn-glycero-3-phosphoglycerol (n-C18:0) + H+ + Octadecanoate (n-C18:0)  (periplasm)
   Genes: WP_081967753.1

147. Lysophospholipase L1 (2-acylglycerophosphoglycerol, n-C18:0) (periplasm)
   1-Acyl-sn-glycero-3-phosphoglycerol (n-C18:0) + H2O => Glycerophosphoglycerol + H+ + Octadecanoate (n-C18:0)  (periplasm)
   Genes: WP_033084273.1

148. Phosphatidylglycerol phosphate phosphatase (periplasm, n-C18:1), EC 3.1.3.27
   H2O + Phosphatidylglycerophosphate (dioctadec-11-enoyl, n-C18:1) => Phosphatidylglycerol (dioctadec-11-enoyl, n-C18:1) + Phosphate  (periplasm)
   Genes: WP_033080806.1

149. Phospholipase A1 (phosphatidylglycerol, n-C18:1) (periplasm)
   H2O + Phosphatidylglycerol (dioctadec-11-enoyl, n-C18:1) => 2-Acyl-sn-glycero-3-phosphoglycerol (n-C18:1) + H+ + Octadecenoate (n-C18:1)  (periplasm)
   Genes: WP_081967753.1

150. Phospholipase A2 (phosphatidylglycerol, n-C18:1) (periplasm)
   H2O + Phosphatidylglycerol (dioctadec-11-enoyl, n-C18:1) => 1-Acyl-sn-glycero-3-phosphoglycerol (n-C18:1) + H+ + Octadecenoate (n-C18:1)  (periplasm)
   Genes: WP_081967753.1

151. Lysophospholipase L1 (2-acylglycerophosphoglycerol, n-C18:1) (periplasm)
   1-Acyl-sn-glycero-3-phosphoglycerol (n-C18:1) + H2O => Glycerophosphoglycerol + H+ + Octadecenoate (n-C18:1)  (periplasm)
   Genes: WP_033084273.1

152. Phospholipase A1 (phosphatidate, n-C12:0) (periplasm), EC 3.1.1.32
   H2O + 1,2-didodecanoyl-sn-glycerol 3-phosphate => 2-dodecanoyl-sn-glycerol 3-phosphate + Dodecanoate (n-C12:0)  (periplasm)
   Genes: WP_081967753.1

153. Phospholipase A1 (phosphatidate, n-C14:0) (periplasm), EC 3.1.1.32
   H2O + 1,2-ditetradecanoyl-sn-glycerol 3-phosphate => 2-tetradecanoyl-sn-glycerol 3-phosphate + Tetradecanoate (n-C14:0)  (periplasm)
   Genes: WP_081967753.1

154. Phospholipase A1 (phosphatidate, n-C14:1) (periplasm), EC 3.1.1.32
   H2O + 1,2-ditetradec-7-enoyl-sn-glycerol 3-phosphate => 2-tetradec-7-enoyl-sn-glycerol 3-phosphate + Tetradecenoate (n-C14:1)  (periplasm)
   Genes: WP_081967753.1

155. Phospholipase A1 (phosphatidate, n-C16:0) (periplasm), EC 3.1.1.32
   H2O + 1,2-dihexadecanoyl-sn-glycerol 3-phosphate => 2-hexadecanoyl-sn-glycerol 3-phosphate + Hexadecanoate (n-C16:0)  (periplasm)
   Genes: WP_081967753.1

156. Phospholipase A1 (phosphatidate, n-C16:1) (periplasm)
   H2O + 1,2-dihexadec-9-enoyl-sn-glycerol 3-phosphate => 2-hexadec-9-enoyl-sn-glycerol 3-phosphate + Hexadecenoate (n-C16:1)  (periplasm)
   Genes: WP_081967753.1

157. Phospholipase A1 (phosphatidate, n-C18:0) (periplasm), EC 3.1.1.32
   H2O + 1,2-dioctadecanoyl-sn-glycerol 3-phosphate => 2-octadecanoyl-sn-glycerol 3-phosphate + Octadecanoate (n-C18:0)  (periplasm)
   Genes: WP_081967753.1

158. Phospholipase A1 (phosphatidate, n-C18:1) (periplasm)
   H2O + 1,2-dioctadec-11-enoyl-sn-glycerol 3-phosphate => 2-octadec-11-enoyl-sn-glycerol 3-phosphate + Octadecenoate (n-C18:1)  (periplasm)
   Genes: WP_081967753.1

159. Phospholipase A1 (phosphatidylethanolamine, n-C12:0) (periplasm)
   H2O + Phosphatidylethanolamine (didodecanoyl, n-C12:0) => 2-Acyl-sn-glycero-3-phosphoethanolamine (n-C12:0) + Dodecanoate (n-C12:0) + H+  (periplasm)
   Genes: WP_081967753.1

160. Phospholipase A1 (phosphatidylethanolamine, n-C14:0) (periplasm)
   H2O + Phosphatidylethanolamine (ditetradecanoyl, n-C14:0) => 2-Acyl-sn-glycero-3-phosphoethanolamine (n-C14:0) + H+ + Tetradecanoate (n-C14:0)  (periplasm)
   Genes: WP_081967753.1

161. Phospholipase A1 (phosphatidylethanolamine, n-C14:1) (periplasm)
   H2O + Phosphatidylethanolamine (ditetradec-7-enoyl, n-C14:1) => 2-Acyl-sn-glycero-3-phosphoethanolamine (n-C14:1) + H+ + Tetradecenoate (n-C14:1)  (periplasm)
   Genes: WP_081967753.1

162. Phospholipase A1 (phosphatidylethanolamine, n-C16:0) (periplasm), EC 3.1.1.32
   H2O + Phosphatidylethanolamine (dihexadecanoyl, n-C16:0) => 2-Acyl-sn-glycero-3-phosphoethanolamine (n-C16:0) + H+ + Hexadecanoate (n-C16:0)  (periplasm)
   Genes: WP_081967753.1

163. Phospholipase A1 (phosphatidylethanolamine, n-C16:1) (periplasm)
   H2O + Phosphatidylethanolamine (dihexadec-9enoyl, n-C16:1) => 2-Acyl-sn-glycero-3-phosphoethanolamine (n-C16:1) + H+ + Hexadecenoate (n-C16:1)  (periplasm)
   Genes: WP_081967753.1

164. Phospholipase A1 (phosphatidylethanolamine, n-C18:0) (periplasm), EC 3.1.1.32
   H2O + Phosphatidylethanolamine (dioctadecanoyl, n-C18:0) => 2-Acyl-sn-glycero-3-phosphoethanolamine (n-C18:0) + H+ + Octadecanoate (n-C18:0)  (periplasm)
   Genes: WP_081967753.1

165. Phospholipase A1 (phosphatidylethanolamine, n-C18:1) (periplasm)
   H2O + Phosphatidylethanolamine (dioctadec-11-enoyl, n-C18:1) => 2-Acyl-sn-glycero-3-phosphoethanolamine (n-C18:1) + H+ + Octadecenoate (n-C18:1)  (periplasm)
   Genes: WP_081967753.1

166. Phospholipase A2 (phosphatidate, n-C12:0) (periplasm), EC 3.1.1.4
   H2O + 1,2-didodecanoyl-sn-glycerol 3-phosphate => 1-dodecanoyl-sn-glycerol 3-phosphate + Dodecanoate (n-C12:0) + H+  (periplasm)
   Genes: WP_081967753.1

167. Lysophospholipase L1 (2-acylglycerophosphotidate, n-C12:0) (periplasm), EC 3.1.1.5
   1-dodecanoyl-sn-glycerol 3-phosphate + H2O => Dodecanoate (n-C12:0) + Glycerol 3-phosphate + H+  (periplasm)
   Genes: WP_033084273.1

168. Phospholipase A2 (phosphatidate, n-C14:0) (periplasm), EC 3.1.1.4
   H2O + 1,2-ditetradecanoyl-sn-glycerol 3-phosphate => 1-tetradecanoyl-sn-glycerol 3-phosphate + H+ + Tetradecanoate (n-C14:0)  (periplasm)
   Genes: WP_081967753.1

169. Lysophospholipase L1 (2-acylglycerophosphotidate, n-C14:0) (periplasm), EC 3.1.1.5
   1-tetradecanoyl-sn-glycerol 3-phosphate + H2O => Glycerol 3-phosphate + H+ + Tetradecanoate (n-C14:0)  (periplasm)
   Genes: WP_033084273.1

170. Phospholipase A2 (phosphatidate, n-C14:1) (periplasm), EC 3.1.1.4
   H2O + 1,2-ditetradec-7-enoyl-sn-glycerol 3-phosphate => 1-tetradec-7-enoyl-sn-glycerol 3-phosphate + H+ + Tetradecenoate (n-C14:1)  (periplasm)
   Genes: WP_081967753.1

171. Lysophospholipase L1 (2-acylglycerophosphotidate, n-C14:1) (periplasm), EC 3.1.1.5
   1-tetradec-7-enoyl-sn-glycerol 3-phosphate + H2O => Glycerol 3-phosphate + H+ + Tetradecenoate (n-C14:1)  (periplasm)
   Genes: WP_033084273.1

172. Phospholipase A2 (phosphatidate, n-C16:0) (periplasm), EC 3.1.1.4
   H2O + 1,2-dihexadecanoyl-sn-glycerol 3-phosphate => 1-hexadecanoyl-sn-glycerol 3-phosphate + H+ + Hexadecanoate (n-C16:0)  (periplasm)
   Genes: WP_081967753.1

173. Lysophospholipase L1 (2-acylglycerophosphotidate, n-C16:0) (periplasm), EC 3.1.1.5
   1-hexadecanoyl-sn-glycerol 3-phosphate + H2O => Glycerol 3-phosphate + H+ + Hexadecanoate (n-C16:0)  (periplasm)
   Genes: WP_033084273.1

174. Phospholipase A2 (phosphatidate, n-C16:1) (periplasm)
   H2O + 1,2-dihexadec-9-enoyl-sn-glycerol 3-phosphate => 1-hexadec-9-enoyl-sn-glycerol 3-phosphate + H+ + Hexadecenoate (n-C16:1)  (periplasm)
   Genes: WP_081967753.1

175. Lysophospholipase L1 (2-acylglycerophosphotidate, n-C16:1) (periplasm)
   1-hexadec-9-enoyl-sn-glycerol 3-phosphate + H2O => Glycerol 3-phosphate + H+ + Hexadecenoate (n-C16:1)  (periplasm)
   Genes: WP_033084273.1

176. Phospholipase A2 (phosphatidate, n-C18:0) (periplasm), EC 3.1.1.4
   H2O + 1,2-dioctadecanoyl-sn-glycerol 3-phosphate => 1-octadecanoyl-sn-glycerol 3-phosphate + H+ + Octadecanoate (n-C18:0)  (periplasm)
   Genes: WP_081967753.1

177. Lysophospholipase L1 (2-acylglycerophosphotidate, n-C18:0) (periplasm), EC 3.1.1.5
   1-octadecanoyl-sn-glycerol 3-phosphate + H2O => Glycerol 3-phosphate + H+ + Octadecanoate (n-C18:0)  (periplasm)
   Genes: WP_033084273.1

178. Phospholipase A2 (phosphatidate, n-C18:1) (periplasm)
   H2O + 1,2-dioctadec-11-enoyl-sn-glycerol 3-phosphate => 1-octadec-11-enoyl-sn-glycerol 3-phosphate + H+ + Octadecenoate (n-C18:1)  (periplasm)
   Genes: WP_081967753.1

179. Lysophospholipase L1 (2-acylglycerophosphotidate, n-C18:1) (periplasm)
   1-octadec-11-enoyl-sn-glycerol 3-phosphate + H2O => Glycerol 3-phosphate + H+ + Octadecenoate (n-C18:1)  (periplasm)
   Genes: WP_033084273.1

180. Phospholipase A2 (phosphatidylethanolamine, n-C12:0) (periplasm)
   H2O + Phosphatidylethanolamine (didodecanoyl, n-C12:0) => 1-Acyl-sn-glycero-3-phosphoethanolamine (n-C12:0) + Dodecanoate (n-C12:0) + H+  (periplasm)
   Genes: WP_081967753.1

181. Lysophospholipase L1 (2-acylglycerophosphoethanolamine, n-C12:0) (periplasm)
   1-Acyl-sn-glycero-3-phosphoethanolamine (n-C12:0) + H2O => Dodecanoate (n-C12:0) + Sn-Glycero-3-phosphoethanolamine + H+  (periplasm)
   Genes: WP_033084273.1

182. Phospholipase A2 (phosphatidylethanolamine, n-C14:0) (periplasm)
   H2O + Phosphatidylethanolamine (ditetradecanoyl, n-C14:0) => 1-Acyl-sn-glycero-3-phosphoethanolamine (n-C14:0) + H+ + Tetradecanoate (n-C14:0)  (periplasm)
   Genes: WP_081967753.1

183. Lysophospholipase L1 (2-acylglycerophosphoethanolamine, n-C14:0) (periplasm)
   1-Acyl-sn-glycero-3-phosphoethanolamine (n-C14:0) + H2O => Sn-Glycero-3-phosphoethanolamine + H+ + Tetradecanoate (n-C14:0)  (periplasm)
   Genes: WP_033084273.1

184. Phospholipase A2 (phosphatidylethanolamine, n-C14:1) (periplasm)
   H2O + Phosphatidylethanolamine (ditetradec-7-enoyl, n-C14:1) => 1-Acyl-sn-glycero-3-phosphoethanolamine (n-C14:1) + H+ + Tetradecenoate (n-C14:1)  (periplasm)
   Genes: WP_081967753.1

185. Lysophospholipase L1 (2-acylglycerophosphoethanolamine, n-C14:1) (periplasm)
   1-Acyl-sn-glycero-3-phosphoethanolamine (n-C14:1) + H2O => Sn-Glycero-3-phosphoethanolamine + H+ + Tetradecenoate (n-C14:1)  (periplasm)
   Genes: WP_033084273.1

186. Phospholipase A2 (phosphatidylethanolamine, n-C16:0) (periplasm)
   H2O + Phosphatidylethanolamine (dihexadecanoyl, n-C16:0) => 1-Acyl-sn-glycero-3-phosphoethanolamine (n-C16:0) + H+ + Hexadecanoate (n-C16:0)  (periplasm)
   Genes: WP_081967753.1

187. Lysophospholipase L1 (2-acylglycerophosphoethanolamine, n-C16:0) (periplasm)
   1-Acyl-sn-glycero-3-phosphoethanolamine (n-C16:0) + H2O => Sn-Glycero-3-phosphoethanolamine + H+ + Hexadecanoate (n-C16:0)  (periplasm)
   Genes: WP_033084273.1

188. Phospholipase A2 (phosphatidylethanolamine, n-C16:1) (periplasm)
   H2O + Phosphatidylethanolamine (dihexadec-9enoyl, n-C16:1) => 1-Acyl-sn-glycero-3-phosphoethanolamine (n-C16:1) + H+ + Hexadecenoate (n-C16:1)  (periplasm)
   Genes: WP_081967753.1

189. Lysophospholipase L1 (2-acylglycerophosphoethanolamine, n-C16:1) (periplasm)
   1-Acyl-sn-glycero-3-phosphoethanolamine (n-C16:1) + H2O => Sn-Glycero-3-phosphoethanolamine + H+ + Hexadecenoate (n-C16:1)  (periplasm)
   Genes: WP_033084273.1

190. Phospholipase A2 (phosphatidylethanolamine, n-C18:0) (periplasm)
   H2O + Phosphatidylethanolamine (dioctadecanoyl, n-C18:0) => 1-Acyl-sn-glycero-3-phosphoethanolamine (n-C18:0) + H+ + Octadecanoate (n-C18:0)  (periplasm)
   Genes: WP_081967753.1

191. Lysophospholipase L1 (2-acylglycerophosphoethanolamine, n-C18:0) (periplasm)
   1-Acyl-sn-glycero-3-phosphoethanolamine (n-C18:0) + H2O => Sn-Glycero-3-phosphoethanolamine + H+ + Octadecanoate (n-C18:0)  (periplasm)
   Genes: WP_033084273.1

192. Phospholipase A2 (phosphatidylethanolamine, n-C18:1) (periplasm)
   H2O + Phosphatidylethanolamine (dioctadec-11-enoyl, n-C18:1) => 1-Acyl-sn-glycero-3-phosphoethanolamine (n-C18:1) + H+ + Octadecenoate (n-C18:1)  (periplasm)
   Genes: WP_081967753.1

193. Lysophospholipase L1 (2-acylglycerophosphoethanolamine, n-C18:1) (periplasm)
   1-Acyl-sn-glycero-3-phosphoethanolamine (n-C18:1) + H2O => Sn-Glycero-3-phosphoethanolamine + H+ + Octadecenoate (n-C18:1)  (periplasm)
   Genes: WP_033084273.1

Subsystem: Glycerophospholipid metabolism